MAGs_co_1157 (ParkinsonLab/ChickenGIT_modeling): (S)-lactate fermentation to propanoate, acetate and hydrogen
Organism: an organism or community that the file does not name
6 reactions and 1 gene.

1. fumarate reductase, EC 1.3.5.1
   Fumarate + Menaquinol 8 => Succinate + Menaquinone 8  (cytosol)
   Genes: MAGs_co_1157_fna2_53408_54991

2. fumarate reductase complex (i.e. FRD, involved in anaerobic respiration, repressed in aerobic respiration), EC 1.3.5.1
   Succinate + Ubiquinone-8 => Fumarate + Ubiquinol-8  (cytosol)
   Genes: MAGs_co_1157_fna2_53408_54991

3. fumarate reductase, EC 1.3.5.1
   Fumarate + 2-Demethylmenaquinol 8 => Succinate + 2-Demethylmenaquinone 8  (cytosol)
   Genes: MAGs_co_1157_fna2_53408_54991

4. Succinic dehydrogenase, EC 1.3.5.1
   Succinate + Ubiquinone-6 => Fumarate + Ubiquinol-6  (cytosol)
   Genes: MAGs_co_1157_fna2_53408_54991

5. succinate dehydrogenase (menaquinol 7:0 proton), EC 1.3.5.1
   Fumarate [cytosol] + mql7 [extracellular space] <=> Succinate [cytosol] + Menaquinone 7 [extracellular space]
   Genes: MAGs_co_1157_fna2_53408_54991

6. succinate dehydrogenase (methylmenaquinol 7: 0proton), EC 1.3.5.1
   Fumarate [cytosol] + methymenaquinol 7 [extracellular space] => Succinate [cytosol] + methylmenaquinone 7 [extracellular space]
   Genes: MAGs_co_1157_fna2_53408_54991